A KEGG organism pathway
Organism: Gordonia bronchialis (Prokaryotes > Bacteria > Actinomycetota > Gordonia)
Projected from a reference pathway through KEGG orthologs, so not all of it need apply to this organism.

[Reaction sequence 1]
(1) Pyruvate => (S)-2-Acetolactate. (S)-2-Acetolactate + CO2 <=> 2 Pyruvate (R00226, EC 2.2.1.6). Catalysed by acetolactate synthase I/II/III large subunit: Gbro_1326, Gbro_3230; acetolactate synthase I/III small subunit: Gbro_3229.
(2) (S)-2-Acetolactate <=> 3-Hydroxy-3-methyl-2-oxobutanoic acid (R05071, EC 1.1.1.86). Catalysed by ketol-acid reductoisomerase: Gbro_3228.
(3) 3-Hydroxy-3-methyl-2-oxobutanoic acid => (R)-2,3-Dihydroxy-3-methylbutanoate. (R)-2,3-Dihydroxy-3-methylbutanoate + NADP+ <=> 3-Hydroxy-3-methyl-2-oxobutanoic acid + NADPH + H+ (R04440, EC 1.1.1.86). Catalysed by ketol-acid reductoisomerase: Gbro_3228.
* Alternative to steps 2-3: (S)-2-Acetolactate => (R)-2,3-Dihydroxy-3-methylbutanoate. (R)-2,3-Dihydroxy-3-methylbutanoate + NADP+ <=> (S)-2-Acetolactate + NADPH + H+ (R04439, EC 1.1.1.86). Catalysed by ketol-acid reductoisomerase: Gbro_3228.
(4) (R)-2,3-Dihydroxy-3-methylbutanoate => 3-Methyl-2-oxobutanoic acid. (R)-2,3-Dihydroxy-3-methylbutanoate <=> 3-Methyl-2-oxobutanoic acid + H2O (R04441, EC 4.2.1.9). Catalysed by dihydroxy-acid dehydratase: Gbro_2526, Gbro_3232.
(5) 3-Methyl-2-oxobutanoic acid <=> L-Valine. L-Valine + 2-Oxoglutarate <=> 3-Methyl-2-oxobutanoic acid + L-Glutamate (R01214, EC 2.6.1.42). Catalysed by branched-chain amino acid aminotransferase: Gbro_3069.
(6) New starting compound: 2-Oxobutanoate => (S)-2-Aceto-2-hydroxybutanoate. Pyruvate + 2-Oxobutanoate <=> (S)-2-Aceto-2-hydroxybutanoate + CO2 (R08648, EC 2.2.1.6). Catalysed by acetolactate synthase I/II/III large subunit: Gbro_1326, Gbro_3230; acetolactate synthase I/III small subunit: Gbro_3229.
(7) (S)-2-Aceto-2-hydroxybutanoate <=> (R)-3-Hydroxy-3-methyl-2-oxopentanoate (R05069, EC 1.1.1.86). Catalysed by ketol-acid reductoisomerase: Gbro_3228.
(8) (R)-3-Hydroxy-3-methyl-2-oxopentanoate => (R)-2,3-Dihydroxy-3-methylpentanoate. (R)-2,3-Dihydroxy-3-methylpentanoate + NADP+ <=> (R)-3-Hydroxy-3-methyl-2-oxopentanoate + NADPH + H+ (R05068, EC 1.1.1.86). Catalysed by ketol-acid reductoisomerase: Gbro_3228.
(9) (R)-2,3-Dihydroxy-3-methylpentanoate => (S)-3-Methyl-2-oxopentanoic acid. (R)-2,3-Dihydroxy-3-methylpentanoate <=> (S)-3-Methyl-2-oxopentanoic acid + H2O (R05070, EC 4.2.1.9). Catalysed by dihydroxy-acid dehydratase: Gbro_2526, Gbro_3232.
(10) (S)-3-Methyl-2-oxopentanoic acid <=> L-Isoleucine. L-Isoleucine + 2-Oxoglutarate <=> (S)-3-Methyl-2-oxopentanoic acid + L-Glutamate (R02199, EC 2.6.1.42). Catalysed by branched-chain amino acid aminotransferase: Gbro_3069.

[Reaction sequence 2]
(1) Oxaloacetate + Acetyl-CoA => Citrate. Citrate + CoA <=> Acetyl-CoA + H2O + Oxaloacetate (R00351, EC 2.3.3.1, 2.3.3.5). Catalysed by citrate synthase: Gbro_1262, Gbro_1270, Gbro_3560, Gbro_3561; 2-methylcitrate synthase: Gbro_1815.
(2) Citrate => Isocitrate. Citrate <=> cis-Aconitate + H2O (R01325, EC 4.2.1.3). Catalysed by aconitate hydratase A / 2-methylisocitrate dehydratase: Gbro_2401, Gbro_4768. Then: Isocitrate <=> cis-Aconitate + H2O (R01900, EC 4.2.1.3). Catalysed by aconitate hydratase A / 2-methylisocitrate dehydratase: Gbro_2401, Gbro_4768. Alternatively: Citrate <=> Isocitrate (R01324, EC 4.2.1.3). Catalysed by aconitate hydratase A / 2-methylisocitrate dehydratase: Gbro_2401, Gbro_4768.
(3) Isocitrate => 2-Oxoglutarate. Isocitrate + NADP+ <=> Oxalosuccinate + NADPH + H+ (R01899, EC 1.1.1.42). Catalysed by isocitrate dehydrogenase: Gbro_2518. Then: Oxalosuccinate <=> 2-Oxoglutarate + CO2 (R00268, EC 1.1.1.42). Catalysed by isocitrate dehydrogenase: Gbro_2518. Alternatively: Isocitrate + NADP+ <=> 2-Oxoglutarate + CO2 + NADPH + H+ (R00267, EC 1.1.1.42). Catalysed by isocitrate dehydrogenase: Gbro_2518.

[Reaction sequence 3]
(1) L-Glutamate => N-Acetyl-L-glutamate. Acetyl-CoA + L-Glutamate <=> CoA + N-Acetyl-L-glutamate (R00259, EC 2.3.1.1). Catalysed by amino-acid N-acetyltransferase: Gbro_2196; glutamate N-acetyltransferase / amino-acid N-acetyltransferase: Gbro_2840; N-acetylglutamate synthase: Gbro_0659.
(2) N-Acetyl-L-glutamate => N-Acetyl-L-glutamate 5-phosphate. ATP + N-Acetyl-L-glutamate <=> ADP + N-Acetyl-L-glutamate 5-phosphate (R02649, EC 2.7.2.8). Catalysed by acetylglutamate kinase: Gbro_2839.
(3) N-Acetyl-L-glutamate 5-phosphate => N-Acetyl-L-glutamate 5-semialdehyde. N-Acetyl-L-glutamate 5-semialdehyde + Orthophosphate + NADP+ <=> N-Acetyl-L-glutamate 5-phosphate + NADPH + H+ (R03443, EC 1.2.1.38). Catalysed by N-acetyl-gamma-glutamyl-phosphate reductase: Gbro_2841.
(4) N-Acetyl-L-glutamate 5-semialdehyde => N-Acetylornithine. N-Acetylornithine + 2-Oxoglutarate <=> N-Acetyl-L-glutamate 5-semialdehyde + L-Glutamate (R02283, EC 2.6.1.11). Catalysed by acetylornithine/N-succinyldiaminopimelate aminotransferase: Gbro_2838.
(5) N-Acetylornithine => L-Ornithine. N-Acetylornithine + L-Glutamate <=> L-Ornithine + N-Acetyl-L-glutamate (R02282, EC 2.3.1.35). Catalysed by glutamate N-acetyltransferase / amino-acid N-acetyltransferase: Gbro_2840.

[Reaction sequence 4]
(1) 3-Methyl-2-oxobutanoic acid + Acetyl-CoA => alpha-Isopropylmalate. alpha-Isopropylmalate + CoA <=> Acetyl-CoA + 3-Methyl-2-oxobutanoic acid + H2O (R01213, EC 2.3.3.13). Catalysed by 2-isopropylmalate synthase: Gbro_0455.
(2) alpha-Isopropylmalate => (2R,3S)-3-Isopropylmalate. alpha-Isopropylmalate <=> 2-Isopropylmaleate + H2O (R03968, EC 4.2.1.33). Catalysed by 3-isopropylmalate/(R)-2-methylmalate dehydratase large subunit: Gbro_3215; 3-isopropylmalate/(R)-2-methylmalate dehydratase small subunit: Gbro_3214. Then: (2R,3S)-3-Isopropylmalate <=> 2-Isopropylmaleate + H2O (R04001, EC 4.2.1.33). Catalysed by 3-isopropylmalate/(R)-2-methylmalate dehydratase large subunit: Gbro_3215; 3-isopropylmalate/(R)-2-methylmalate dehydratase small subunit: Gbro_3214.
(3) (2R,3S)-3-Isopropylmalate => 4-Methyl-2-oxopentanoate. (2R,3S)-3-Isopropylmalate + NAD+ <=> (2S)-2-Isopropyl-3-oxosuccinate + NADH + H+ (R04426, EC 1.1.1.85). Catalysed by 3-isopropylmalate dehydrogenase: Gbro_2885, Gbro_3224. Then: 4-Methyl-2-oxopentanoate + CO2 <=> (2S)-2-Isopropyl-3-oxosuccinate (R01652). Non-enzymatic.

[Reaction sequence 5]
(1) L-Aspartate => 4-Phospho-L-aspartate. ATP + L-Aspartate <=> ADP + 4-Phospho-L-aspartate (R00480, EC 2.7.2.4). Catalysed by aspartate kinase: Gbro_0462.
(2) 4-Phospho-L-aspartate => L-Aspartate 4-semialdehyde. L-Aspartate 4-semialdehyde + Orthophosphate + NADP+ <=> 4-Phospho-L-aspartate + NADPH + H+ (R02291, EC 1.2.1.11). Catalysed by aspartate-semialdehyde dehydrogenase: Gbro_0463.
(3) L-Aspartate 4-semialdehyde => L-2,4-Diaminobutanoate. L-Glutamate + L-Aspartate 4-semialdehyde <=> 2-Oxoglutarate + L-2,4-Diaminobutanoate (R06977, EC 2.6.1.76). Catalysed by diaminobutyrate-2-oxoglutarate transaminase: Gbro_2065.
(4) L-2,4-Diaminobutanoate => N(gamma)-Acetyldiaminobutyrate. L-2,4-Diaminobutanoate + Acetyl-CoA <=> N(gamma)-Acetyldiaminobutyrate + CoA (R06978, EC 2.3.1.178). Catalysed by L-2,4-diaminobutyric acid acetyltransferase: Gbro_2066.
(5) N(gamma)-Acetyldiaminobutyrate => Ectoine. N(gamma)-Acetyldiaminobutyrate <=> H2O + Ectoine (R06979, EC 4.2.1.108). Catalysed by L-ectoine synthase: Gbro_2064.

[Reaction sequence 6 (genes listed for only part of it)]
(1) Pyruvate => (R)-2-Methylmalate. Reaction R07399. No gene is listed for this step.
(2) (R)-2-Methylmalate => 2-Methylmaleate. (R)-2-Methylmalate <=> 2-Methylmaleate + H2O (R03896, EC 4.2.1.35). Catalysed by 3-isopropylmalate/(R)-2-methylmalate dehydratase large subunit: Gbro_3215; 3-isopropylmalate/(R)-2-methylmalate dehydratase small subunit: Gbro_3214.
(3) 2-Methylmaleate => D-erythro-3-Methylmalate. 2-Methylmaleate + H2O <=> D-erythro-3-Methylmalate (R03898, EC 4.2.1.35). Catalysed by 3-isopropylmalate/(R)-2-methylmalate dehydratase large subunit: Gbro_3215; 3-isopropylmalate/(R)-2-methylmalate dehydratase small subunit: Gbro_3214.
(4) D-erythro-3-Methylmalate => 2-Oxobutanoate. 2-Oxobutanoate + CO2 + NADH + H+ <=> D-erythro-3-Methylmalate + NAD+ (R00994, EC 1.1.1.85). Catalysed by 3-isopropylmalate dehydrogenase: Gbro_2885, Gbro_3224.

[Further reactions]
* 2-Oxoglutarate <=> L-Glutamate. L-Alanine + 2-Oxoglutarate <=> Pyruvate + L-Glutamate (R00258, EC 2.6.1.2). Catalysed by alanine-synthesizing transaminase: Gbro_4338.
* 2-Oxoglutarate => Succinyl-CoA. 2-Oxoglutarate + CoA + NAD+ <=> Succinyl-CoA + CO2 + NADH + H+ (R08549, EC 1.2.1.105). Catalysed by dihydrolipoyl dehydrogenase: Gbro_0745; multifunctional 2-oxoglutarate metabolism enzyme: Gbro_1883.
* 2-Oxoadipate => Glutaryl-CoA. 2-Oxoadipate + CoA + NAD+ <=> Glutaryl-CoA + CO2 + NADH + H+ (R01933, EC 1.2.1.-). Catalysed by dihydrolipoyl dehydrogenase: Gbro_0745.
* 2-Oxoadipate <=> L-2-Aminoadipate. L-2-Aminoadipate + 2-Oxoglutarate <=> 2-Oxoadipate + L-Glutamate (R01939, EC 2.6.1.39). Catalysed by 2-aminoadipate transaminase: Gbro_4078.
* Pyruvate => Acetyl-CoA. Pyruvate + CoA + NAD+ <=> Acetyl-CoA + CO2 + NADH + H+ (R00209, EC 1.2.1.104). Catalysed by pyruvate dehydrogenase E1 component: Gbro_3119; dihydrolipoyl dehydrogenase: Gbro_0745; pyruvate dehydrogenase E2 component (dihydrolipoyllysine-residue acetyltransferase): Gbro_3074.
* 3-Methyl-2-oxobutanoic acid => 2-Methylpropanoyl-CoA. 3-Methyl-2-oxobutanoic acid + CoA + NAD+ <=> 2-Methylpropanoyl-CoA + CO2 + NADH + H+ (R01210, EC 1.2.1.25). Catalysed by dihydrolipoyl dehydrogenase: Gbro_0745.
* 2-Oxobutanoate <=> (S)-2-Aminobutanoate. (S)-2-Aminobutanoate + 2-Oxoglutarate <=> 2-Oxobutanoate + L-Glutamate (R10991, EC 2.6.1.42). Catalysed by branched-chain amino acid aminotransferase: Gbro_3069.
* (S)-3-Methyl-2-oxopentanoic acid => (S)-2-Methylbutanoyl-CoA. (S)-3-Methyl-2-oxopentanoic acid + CoA + NAD+ <=> (S)-2-Methylbutanoyl-CoA + CO2 + NADH + H+ (R03171, EC 1.2.1.25). Catalysed by dihydrolipoyl dehydrogenase: Gbro_0745.
* alpha-Isopropylmalate => (2R,3S)-3-Isopropylmalate. (2R,3S)-3-Isopropylmalate <=> alpha-Isopropylmalate (R10170, EC 4.2.1.33). Catalysed by 3-isopropylmalate/(R)-2-methylmalate dehydratase large subunit: Gbro_3215; 3-isopropylmalate/(R)-2-methylmalate dehydratase small subunit: Gbro_3214.
* (2R,3S)-3-Isopropylmalate => 4-Methyl-2-oxopentanoate. (2R,3S)-3-Isopropylmalate + NAD+ <=> 4-Methyl-2-oxopentanoate + CO2 + NADH + H+ (R10052, EC 1.1.1.85). Catalysed by 3-isopropylmalate dehydrogenase: Gbro_2885, Gbro_3224.
* 4-Methyl-2-oxopentanoate <=> L-Leucine. L-Leucine + 2-Oxoglutarate <=> 4-Methyl-2-oxopentanoate + L-Glutamate (R01090, EC 2.6.1.42). Catalysed by branched-chain amino acid aminotransferase: Gbro_3069.
* 4-Methyl-2-oxopentanoate => 3-Methylbutanoyl-CoA. 4-Methyl-2-oxopentanoate + CoA + NAD+ <=> 3-Methylbutanoyl-CoA + CO2 + NADH + H+ (R01651, EC 1.2.1.25). Catalysed by dihydrolipoyl dehydrogenase: Gbro_0745.
* L-Alanine <=> Pyruvate. L-Alanine + Glyoxylate <=> Pyruvate + Glycine (R00369, EC 2.6.1.-). Catalysed by 2-aminoadipate transaminase: Gbro_4078.
* 2-(2'-Methylthio)ethylmalic acid <=> 3-(2'-Methylthio)ethylmalic acid (R08620, EC 4.2.1.170). Catalysed by 3-isopropylmalate/(R)-2-methylmalate dehydratase large subunit: Gbro_3215.
* Links 2-Oxo-5-methylthiopentanoic acid and Homomethionine. 2-Oxo-5-methylthiopentanoic acid + L-Amino acid <=> Homomethionine + 2-Oxo acid (R08622, EC 2.6.1.-). Catalysed by branched-chain amino acid aminotransferase: Gbro_3069.
* 2-(3'-Methylthio)propylmalic acid <=> 3-(3'-Methylthio)propylmalic acid (R08624, EC 4.2.1.170). Catalysed by 3-isopropylmalate/(R)-2-methylmalate dehydratase large subunit: Gbro_3215.
* Links 2-Oxo-6-methylthiohexanoic acid and Dihomomethionine. 2-Oxo-6-methylthiohexanoic acid + L-Amino acid <=> Dihomomethionine + 2-Oxo acid (R08626, EC 2.6.1.-). Catalysed by branched-chain amino acid aminotransferase: Gbro_3069.
* 2-(4'-Methylthio)butylmalic acid <=> 3-(4'-Methylthio)butylmalic acid (R08628, EC 4.2.1.170). Catalysed by 3-isopropylmalate/(R)-2-methylmalate dehydratase large subunit: Gbro_3215.
* 2-(5'-Methylthio)pentylmalic acid <=> 3-(5'-Methylthio)pentylmalic acid (R08634, EC 4.2.1.170). Catalysed by 3-isopropylmalate/(R)-2-methylmalate dehydratase large subunit: Gbro_3215.
* 2-(6'-Methylthio)hexylmalic acid <=> 3-(6'-Methylthio)hexylmalic acid (R08641, EC 4.2.1.170). Catalysed by 3-isopropylmalate/(R)-2-methylmalate dehydratase large subunit: Gbro_3215.
* 2-(7'-Methylthio)heptylmalic acid <=> 3-(7'-Methylthio)heptylmalic acid (R08645, EC 4.2.1.170). Catalysed by 3-isopropylmalate/(R)-2-methylmalate dehydratase large subunit: Gbro_3215.

Name of this pathway: 2-Oxocarboxylic acid metabolism - Gordonia bronchialis
KEGG pathway gbr01210
Class: Pathway map

[Modules complete in this genome]
* Valine/isoleucine biosynthesis, pyruvate => valine / 2-oxobutanoate => isoleucine (M00019)
* Ornithine biosynthesis, glutamate => ornithine (M00028)
* Ectoine biosynthesis, aspartate => ectoine (M00033)
* Citrate cycle, first carbon oxidation, oxaloacetate => 2-oxoglutarate (M00010)
* Citrate cycle, second carbon oxidation, 2-oxoglutarate => oxaloacetate (M00011)
* Leucine biosynthesis, 2-oxoisovalerate => 2-oxoisocaproate (M00432)
* Pyruvate oxidation, pyruvate => acetyl-CoA (M00307)
